One subsystem of iJN739 (federatedcloud/DouglasMetabolicModels), a genome-scale metabolic model of an organism or community that the file does not name: 4 reactions and 6 genes.

reaction | equation | compartment | EC | gene rule | PMID
Glycolate oxidase | O2 + Glycolate → Hydrogen_peroxide + Glyoxylate | cytoplasm | 1.1.3.15 | Pput_2018 and Pput_2017 and Pput_2016 | 18793442
glyoxalate carboligase | H + 2 Glyoxylate → CO2 + 2 Hydroxy 3 oxopropanoate | cytoplasm | 4.1.1.47 | Pput_1572 | 18793442
hydroxypyruvate isomerase | Hydroxypyruvate ⇌ 2 Hydroxy 3 oxopropanoate | cytoplasm | 5.3.1.22 | Pput_1571 | 18793442
tartronate semialdehyde reductase | H + Nicotinamide adenine dinucleotide reduced + 2 Hydroxy 3 oxopropanoate ⇌ NAD+ + R Glycerate | cytoplasm | 1.1.1, 1.1.1.60 | Pput_1570 | 18793442

Genes: Pput_1572, Pput_2018, Pput_2017, Pput_2016, Pput_1571, Pput_1570

Subsystem: Glycolate metabolism